One subsystem of 397 (emmaatlls/git_repository_emma), a genome-scale metabolic model of an organism or community that the file does not name: 10 reactions and 15 genes.
The model file names no subsystems; reactions are grouped by the subsystem or pathway that their identifiers have in BiGG, VMH, KEGG or MetaCyc, so a group may be only a fragment of its pathway.

- Acetate + ATP + CoA -> Acetyl-CoA + AMP + Diphosphate in the cytosol. Acetyl-CoA synthetase (EC 6.2.1.1), encoded by NHOLFE_01694 or NHOLFE_02353 or NHOLFE_03270.
- Acetyl-CoA + Phosphate <-> Acetyl phosphate + CoA in the cytosol. Phosphotransacetylase (EC 2.3.1.8), encoded by NHOLFE_06032.
- Acetol cytosol + H+ + NADPH -> (S)-Propane-1,2-diol + NADP+ in the cytosol. Aldose reductase (acetol), no gene assigned.
- FAD + L-Malate -> FADH2 + Oxaloacetate in the cytosol. (S)-Malate:(acceptor) oxidoreductase (EC 1.1.5.4), encoded by NHOLFE_01837 or NHOLFE_03142.
- H+ + Oxaloacetate -> CO2 + Pyruvate in the cytosol. Oxaloacetate decarboxylase (EC 1.1.1.38, 1.1.1.40, 4.1.1.3), encoded by NHOLFE_02271.
- D-Lactate + NAD+ <-> H+ + NADH + Pyruvate in the cytosol. D-lactate dehydrogenase (EC 1.1.1.28), encoded by NHOLFE_02421.
- 2 Ferricytochrome c C42H52FeN8O6S2 + L-Lactate -> 2 Ferrocytochrome c C42H53FeN8O6S2 + Pyruvate in the cytosol. L LACD, encoded by NHOLFE_02956.
- ATP [cytosol] + H2O [cytosol] + Sodium [cytosol] -> ADP [cytosol] + H+ [cytosol] + Sodium [extracellular space] + Phosphate [cytosol]. Sodium transport out via ABC system (EC 3.6.3.15, 3.6.3.7), encoded by NHOLFE_03993 and NHOLFE_05213.
- Acetaldehyde + H+ + NADH <-> Ethanol + NAD+ in the cytosol. Alcohol dehydrogenase  reverse rxn  acetaldehyde   ethanol (EC 1.1.1.1, 1.1.1.71), encoded by NHOLFE_01473 or NHOLFE_02727.
- Ethanol + NAD+ <-> Acetaldehyde + H+ + NADH in the cytosol. Alcohol dehydrogenase (ethanol) (EC 1.1.1.1, 1.1.1.71), encoded by NHOLFE_01353 or NHOLFE_02727 or NHOLFE_05784.

Genes: NHOLFE_01694, NHOLFE_02353, NHOLFE_03270, NHOLFE_01473, NHOLFE_02727, NHOLFE_01353, NHOLFE_05784, NHOLFE_01837, NHOLFE_03142, NHOLFE_02421, NHOLFE_02956, NHOLFE_03993, NHOLFE_05213, NHOLFE_02271, NHOLFE_06032

Subsystem: Pyruvate metabolism